One subsystem of AGORA2 Escherichia coli KTE183, a genome-scale metabolic model of Escherichia coli KTE183, version 2.01: 16 reactions and 18 genes.

1. ATP phosphoribosyltransferase, EC 2.4.2.17
   ATP + 5-Phospho-alpha-D-ribose 1-diphosphate -> Diphosphate + 1-(5-Phosphoribosyl)-ATP  (cytosol)
   Genes: 1181729.3.1133_1.peg

2. phosphoribosyl-ATP pyrophosphatase, EC 3.6.1.31
   H2O + 1-(5-Phosphoribosyl)-ATP -> H+ + Diphosphate + 1-(5-Phosphoribosyl)-AMP  (cytosol)
   Genes: 1181729.3.1140_5_4.peg

3. phosphoribosyl-AMP cyclohydrolase, EC 3.5.4.19
   H2O + 1-(5-Phosphoribosyl)-AMP -> 1-(5-Phosphoribosyl)-5-[(5-phosphoribosylamino)methylideneamino]imidazole-4-carboxamide  (cytosol)
   Genes: 1181729.3.1140_5_4.peg

4. 1-(5-phosphoribosyl)-5-[(5-phosphoribosylamino)methylideneamino)imidazole-4-carboxamide isomerase, EC 5.3.1.16
   1-(5-Phosphoribosyl)-5-[(5-phosphoribosylamino)methylideneamino]imidazole-4-carboxamide <-> 5-[(5-phospho-1-deoxyribulos-1-ylamino)methylideneamino]-1-(5-phosphoribosyl)imidazole-4-carboxamide  (cytosol)
   Genes: 1181729.3.1138_6.peg

5. Imidazole-glycerol-3-phosphate synthase, EC 2.4.2.-
   L-glutamine + 5-[(5-phospho-1-deoxyribulos-1-ylamino)methylideneamino]-1-(5-phosphoribosyl)imidazole-4-carboxamide -> 5-Amino-1-(5-Phospho-D-ribosyl)imidazole-4-carboxamide + D-erythro-1-(Imidazol-4-yl)glycerol 3-phosphate + L-glutamate + H+  (cytosol)
   Genes: 1181729.3.1137_7.peg

6. imidazoleglycerol-phosphate dehydratase, EC 4.2.1.19
   D-erythro-1-(Imidazol-4-yl)glycerol 3-phosphate -> H2O + 3-(Imidazol-4-yl)-2-oxopropyl phosphate  (cytosol)
   Genes: 1181729.3.1136_11_8.peg

7. Histidinol-phosphate aminotransferase (EC 2.6.1.9)
   2-Oxoglutarate + L-Histidinol phosphate <-> L-glutamate + 3-(Imidazol-4-yl)-2-oxopropyl phosphate  (cytosol)
   Genes: 1181729.3.1135_9.peg

8. formimidoylglutamase, EC 3.5.3.8
   N-Formimidoyl-L-glutamate + H2O + H+ -> Formamide + L-glutamate  (cytosol)
   Genes: A13C_RS07725

9. histidinol-phosphatase, EC 3.1.3.15
   H2O + L-Histidinol phosphate -> L-Histidinol + phosphate  (cytosol)
   Genes: 1181729.3.1136_11_8.peg

10. histidinol dehydrogenase, EC 1.1.1.23
   H2O + L-Histidinol + 2 NAD+ -> 3 H+ + L-histidine + 2 NADH  (cytosol)
   Genes: 1181729.3.1134_15.peg

11. Histidine Decarboxylase, EC 4.1.1.22, 4.1.1.28
   H+ + L-histidine -> CO2 + Histamine  (cytosol)
   Genes: A13C_RS07985 or WP_001005579.1

12. L-histidinol:NAD+ oxidoreductase
   L-Histidinol + NAD+ <-> H+ + L-Histidinal + NADH  (cytosol)
   Genes: (A13C_RS18120 or WP_001350335.1) or (A13C_RS18120 or WP_001350335.1)

13. L-histidinal:NAD+ oxidoreductase
   H2O + L-Histidinal + NAD+ -> 2 H+ + L-histidine + NADH  (cytosol)
   Genes: (A13C_RS18120 or WP_001350335.1) or (WP_001350335.1 or A13C_RS18120)

14. Imidazole Acetaldeyde Dehydrogenase, EC 1.2.1.3
   H2O + imidazole-4-acetaldehyde + NAD+ -> 2 H+ + imidazol-4-ylacetate + NADH  (cytosol)
   Genes: WP_001075697.1 or WP_000115980.1 or WP_000153502.1 or WP_000183974.1

15. iad[c] amidohydrolase, EC 3.5.1.4
   H2O + Indole-3-acetamide -> indole-3-acetate + Ammonium  (cytosol)
   Genes: A13C_RS04230

16. N-Formyl-L-aspartate amidohydrolase
   H2O + N-Formyl-L-aspartate <-> L-aspartate + Formate  (cytosol)
   Genes: A13C_RS19735

Subsystem: Histidine metabolism